curated_model_2017_09_19_15:28:39 (gulermalaria/iPfal17_curation): Transport, extracellular
Organism: an organism or community that the file does not name
82 reactions and 16 genes.
The model file names no subsystems; reactions are grouped by the subsystem or pathway that their identifiers have in BiGG, VMH, KEGG or MetaCyc, so a group may be only a fragment of its pathway.

- 4_Aminobutanoate [extracellular] + H [extracellular] <-> 4_Aminobutanoate [cytoplasm] + H [cytoplasm]. 4 aminobutyrate reversible transport in via proton symport, no gene assigned.
- Acetaldehyde [extracellular] <-> Acetaldehyde [cytoplasm]. Acetaldehyde reversible transport, no gene assigned.
- Acetate [extracellular] + H [extracellular] <-> Acetate [cytoplasm] + H [cytoplasm]. Acetate reversible transport via proton symport, no gene assigned.
- Choline [extracellular] <-> Choline [cytoplasm]. Choline uniport, encoded by PFL0620c.
- Citrate [extracellular] + H [extracellular] <-> Citrate [cytoplasm] + H [cytoplasm]. Citrate reversible transport via symport, no gene assigned.
- CO2 [extracellular] <-> CO2 [cytoplasm]. CO2 transporter via diffusion, no gene assigned.
- H [extracellular] + D_Lactate [extracellular] <-> H [cytoplasm] + D_Lactate [cytoplasm]. D LACt2, no gene assigned.
- Fe2 [extracellular] -> Fe2 [cytoplasm]. Iron  II  transport, encoded by PFF0450c.
- Formate [extracellular] <-> Formate [cytoplasm]. Formate transport via diffusion, no gene assigned.
- D Glucosamine 6 phosphate [extracellular] <-> D Glucosamine 6 phosphate [cytoplasm]. D glucosamine 6 phosphate reversible uniport, no gene assigned.
- D_Glucosamine [extracellular] <-> D_Glucosamine [cytoplasm]. Glucosamine transport (uniport), no gene assigned.
- lycocholate [extracellular] + Bicarbonate [cytoplasm] <-> lycocholate [cytoplasm] + Bicarbonate [extracellular]. Glycocholate transport via bicarbonate countertransport, no gene assigned.
- Glycerol [cytoplasm] <-> Glycerol [extracellular]. Glycerol transport via channel, encoded by PF11_0338.
- Hydrogen_peroxide [extracellular] <-> Hydrogen_peroxide [cytoplasm]. Hydrogen peroxide transport via diffusion, no gene assigned.
- H2O [extracellular] <-> H2O [cytoplasm]. H2O transport via diffusion, encoded by PF11_0338.
- Maltose [extracellular] <-> Maltose [cytoplasm]. Maltose transport (uniport), no gene assigned.
- Methylglyoxal [cytoplasm] -> Methylglyoxal [extracellular]. Methylglyoxal transport (cytosol to extracellular), no gene assigned.
- Ammonium [extracellular] <-> Ammonium [cytoplasm]. Ammonia reversible transport, encoded by PF11_0338.
- Nitric_oxide [extracellular] <-> Nitric_oxide [cytoplasm]. NO transport (diffusion), no gene assigned.
- O2 [extracellular] <-> O2 [cytoplasm]. O2 transport  diffusion, no gene assigned.
- octanoate n C80 [extracellular] <-> octanoate n C80 [cytoplasm]. Octanoate transport via diffusion, no gene assigned.
- H [extracellular] + Putrescine [extracellular] -> H [cytoplasm] + Putrescine [cytoplasm]. Putrescine transport in via proton symport, reversible, no gene assigned.
- D_Sorbitol [extracellular] <-> D_Sorbitol [cytoplasm]. SBT Dt, no gene assigned.
- 2 Bicarbonate [cytoplasm] + Sulfate [extracellular] -> 2 Bicarbonate [extracellular] + Sulfate [cytoplasm]. Sulfate transport via bicarbonate countertransport, no gene assigned.
- Sulfate [extracellular] -> Sulfate [cytoplasm]. Sulfate irreversible uniport, no gene assigned.
- H [extracellular] + Spermidine [extracellular] -> H [cytoplasm] + Spermidine [cytoplasm]. Spermidine transport, no gene assigned.
- H [extracellular] + Succinate [extracellular] <-> H [cytoplasm] + Succinate [cytoplasm]. Succinate transport via proton symport, no gene assigned.
- Urea [extracellular] <-> Urea [cytoplasm]. Urea transport via facilitate diffusion, no gene assigned.
- L_Alanine [extracellular] + H [extracellular] <-> L_Alanine [cytoplasm] + H [cytoplasm]. L alanine reversible transport via proton symport, encoded by PFF1430c or PFL0420w or PFL1515c or PFB0435c or PFE0775c or PF11_0334.
- L_Alanine [extracellular] + L_Glutamine [cytoplasm] <-> L_Alanine [cytoplasm] + L_Glutamine [extracellular]. L-alanine/glutamine reversible exchange, encoded by PFF1430c or PFL0420w or PFL1515c or PFB0435c or PFE0775c or PF11_0334.
- L_Alanine [extracellular] + Glycine [cytoplasm] <-> L_Alanine [cytoplasm] + Glycine [extracellular]. L-alanine/glycine reversible exchange, encoded by PFF1430c or PFL0420w or PFL1515c or PFB0435c or PFE0775c or PF11_0334.
- Glycine [extracellular] + H [extracellular] <-> Glycine [cytoplasm] + H [cytoplasm]. Glycine reversible transport via proton symport, encoded by PFF1430c or PFL0420w or PFL1515c or PFB0435c or PFE0775c or PF11_0334.
- Glycine [cytoplasm] + L_Serine [extracellular] <-> Glycine [extracellular] + L_Serine [cytoplasm]. L-Serine/Glycine reversible exchange, encoded by PFF1430c or PFL0420w or PFL1515c or PFB0435c or PFE0775c or PF11_0334.
- Glycine [cytoplasm] + L_Threonine [extracellular] <-> Glycine [extracellular] + L_Threonine [cytoplasm]. L-threonine/glycine reversible exchange, encoded by PFF1430c or PFL0420w or PFL1515c or PFB0435c or PFE0775c or PF11_0334.
- L_Glutamine [cytoplasm] + L_Threonine [extracellular] <-> L_Glutamine [extracellular] + L_Threonine [cytoplasm]. L-threonine/glycine reversible exchange, encoded by PFF1430c or PFL0420w or PFL1515c or PFB0435c or PFE0775c or PF11_0334.
- L_Cysteine [extracellular] + L_Glutamine [cytoplasm] <-> L_Cysteine [cytoplasm] + L_Glutamine [extracellular]. L-cysteine/L-glutamine reversible exchanger, encoded by PFF1430c or PFL0420w or PFL1515c or PFB0435c or PFE0775c or PF11_0334.
- L_Cysteine [extracellular] + H [extracellular] <-> L_Cysteine [cytoplasm] + H [cytoplasm]. L cysteine reversible transport via proton symport, encoded by PFF1430c or PFL0420w or PFL1515c or PFB0435c or PFE0775c or PF11_0334.
- L_Glutamine [extracellular] + H [extracellular] <-> L_Glutamine [cytoplasm] + H [cytoplasm]. L glutamine reversible transport via proton symport, encoded by PFF1430c or PFL0420w or PFL1515c or PFB0435c or PFE0775c or PF11_0334.
- L_Glutamine [cytoplasm] + L_Serine [extracellular] <-> L_Glutamine [extracellular] + L_Serine [cytoplasm]. L-Serine/Glutamine reversible exchange, encoded by PFF1430c or PFL0420w or PFL1515c or PFB0435c or PFE0775c or PF11_0334.
- L-Cystine [extracellular] + L_Serine [cytoplasm] -> L-Cystine [cytoplasm] + L_Serine [extracellular]. L-cystine/glycine exchanger (cystine in), encoded by PFF1430c or PFL0420w or PFL1515c or PFB0435c or PFE0775c or PF11_0334.
- S Adenosyl L methionine [extracellular] + H [extracellular] -> S Adenosyl L methionine [cytoplasm] + H [cytoplasm]. S adenosyl L methionine transport in via proton symport, encoded by PFF1430c or PFL0420w or PFL1515c or PFB0435c or PFE0775c or PF11_0334.
- L_Arginine [extracellular] + H [extracellular] <-> L_Arginine [cytoplasm] + H [cytoplasm]. L arganine reversible transport via proton symport, encoded by PFF1430c or PFL0420w or PFL1515c or PFB0435c or PFE0775c or PF11_0334.
- L-Cystine [extracellular] + L_Glutamate [cytoplasm] -> L-Cystine [cytoplasm] + L_Glutamate [extracellular]. L-cystine/L-glutamate exchanger, encoded by PFF1430c or PFL0420w or PFL1515c or PFB0435c or PFE0775c or PF11_0334.
- L_Leucine [cytoplasm] + L_Methionine [extracellular] -> L_Leucine [extracellular] + L_Methionine [cytoplasm]. Methionine/Leucine exchange (Met in), encoded by PFF1430c or PFL0420w or PFL1515c or PFB0435c or PFE0775c or PF11_0334.
- H [extracellular] + L_Methionine [extracellular] <-> H [cytoplasm] + L_Methionine [cytoplasm]. L methionine reversible transport via proton symport, encoded by PFF1430c or PFL0420w or PFL1515c or PFB0435c or PFE0775c or PF11_0334.
- H [extracellular] + L_Proline [extracellular] <-> H [cytoplasm] + L_Proline [cytoplasm]. L proline reversible transport via proton symport, encoded by PFF1430c or PFL0420w or PFL1515c or PFB0435c or PFE0775c or PF11_0334.
- Adenosine [extracellular] <-> Adenosine [cytoplasm]. Adenosine facilated transport in cytosol, encoded by PFA0160c or MAL8P1_32 or PF13_0252 or PF14_0662.
- ATP [cytoplasm] + cAMP [cytoplasm] + H2O [cytoplasm] -> ADP [cytoplasm] + cAMP [extracellular] + H [cytoplasm] + Phosphate [cytoplasm]. CAMP transport (ATP-dependent), encoded by PFA0160c or MAL8P1_32 or PF13_0252 or PF14_0662.
- 3 5 Cyclic GMP [cytoplasm] + ATP [cytoplasm] + H2O [cytoplasm] -> 3 5 Cyclic GMP [extracellular] + ADP [cytoplasm] + H [cytoplasm] + Phosphate [cytoplasm]. CGMP transport (ATP-dependent), encoded by PFA0160c or MAL8P1_32 or PF13_0252 or PF14_0662.
- Deoxyadenosine [extracellular] <-> Deoxyadenosine [cytoplasm]. Deoxyadenosine transport via diffusion, encoded by PFA0160c or MAL8P1_32 or PF13_0252 or PF14_0662.
- Deoxyguanosine [extracellular] <-> Deoxyguanosine [cytoplasm]. Deoyguanosine transport via diffusion, encoded by PFA0160c or MAL8P1_32 or PF13_0252 or PF14_0662.
- Deoxyinosine [extracellular] <-> Deoxyinosine [cytoplasm]. Deoxyinosine transport via diffusion, encoded by PFA0160c or MAL8P1_32 or PF13_0252 or PF14_0662.
- Guanosine [extracellular] <-> Guanosine [cytoplasm]. Guanosine facilated transport in cytosol, encoded by PFA0160c or MAL8P1_32 or PF13_0252 or PF14_0662.
- Guanine [extracellular] <-> Guanine [cytoplasm]. Guanine transport, encoded by PFA0160c or MAL8P1_32 or PF13_0252 or PF14_0662.
- Hypoxanthine [extracellular] <-> Hypoxanthine [cytoplasm]. Hypoxanthine transport, encoded by PFA0160c or MAL8P1_32 or PF13_0252 or PF14_0662.
- Inosine [extracellular] <-> Inosine [cytoplasm]. Inosine transport (diffusion), encoded by PFA0160c or MAL8P1_32 or PF13_0252 or PF14_0662.
- Adenosine 3 5 bisphosphate [extracellular] <-> Adenosine 3 5 bisphosphate [cytoplasm]. PAP reversible uniport, encoded by PFA0160c or MAL8P1_32 or PF13_0252 or PF14_0662.
- Xanthine [extracellular] <-> Xanthine [cytoplasm]. Xanthine reversible transport, encoded by PFA0160c or MAL8P1_32 or PF13_0252 or PF14_0662.
- Nicotinate [extracellular] -> Nicotinate [cytoplasm]. NACUP, no gene assigned.
- H [extracellular] + R_Pantothenate [extracellular] <-> H [cytoplasm] + R_Pantothenate [cytoplasm]. Pantothenate reversible transport via proton symport, encoded by PF11_0059.
- Pyridoxamine [extracellular] <-> Pyridoxamine [cytoplasm]. Pyridoxamine transport via diffusion, no gene assigned.
- Pyridoxine [extracellular] <-> Pyridoxine [cytoplasm]. Pyridoxine transport via diffusion, no gene assigned.
- Pyridoxal [extracellular] <-> Pyridoxal [cytoplasm]. Pyridoxal transport via diffusion, no gene assigned.
- H [cytoplasm] + Thiamin [extracellular] <-> H [extracellular] + Thiamin [cytoplasm]. Thiamine transport in via proton  antiport, no gene assigned.
- Hexadecanoate n C160 [extracellular] <-> Hexadecanoate n C160 [cytoplasm]. HDCAtr, no gene assigned.
- hexacosanoate n C260 [extracellular] <-> hexacosanoate n C260 [cytoplasm]. Fatty acid transport via diffusion, no gene assigned.
- H [extracellular] + myo_Inositol [extracellular] <-> H [cytoplasm] + myo_Inositol [cytoplasm]. INSTt2r, no gene assigned.
- octadecanoate n C180 [extracellular] <-> octadecanoate n C180 [cytoplasm]. OCDCAtr, no gene assigned.
- octadecenoate n C181 [extracellular] <-> octadecenoate n C181 [cytoplasm]. OCDCEAtr, no gene assigned.
- ATP [cytoplasm] + holesterol [cytoplasm] + H2O [cytoplasm] <-> ADP [cytoplasm] + holesterol [extracellular] + H [cytoplasm] + Phosphate [cytoplasm]. Cholesterol efflux (ATP depedent), no gene assigned.
- Adenine [extracellular] <-> Adenine [cytoplasm]. Adenine transport via diffusion, encoded by PFA0160c or MAL8P1_32 or PF13_0252 or PF14_0662.
- Oxidized_glutathione [extracellular] -> Oxidized_glutathione [cytoplasm]. Oxidized glutathione irreversible uniport, no gene assigned.
- H [cytoplasm] + Pyruvate [cytoplasm] -> H [extracellular] + Pyruvate [extracellular]. PYRt2r, no gene assigned.
- D_Fructose [extracellular] <-> D_Fructose [cytoplasm]. D-fructose transport in via uniport, encoded by PFB0210c.
- D_Mannose [extracellular] <-> D_Mannose [cytoplasm]. Mannose transport (uniport), encoded by PFB0210c.
- Phosphate [extracellular] <-> Phosphate [cytoplasm]. Phosphate reversible transport via symport, encoded by MAL13P1_206.
- 2_Oxoglutarate [cytoplasm] + L_Malate [extracellular] <-> 2_Oxoglutarate [extracellular] + L_Malate [cytoplasm]. Alpha ketoglutaratemalate transporter, no gene assigned.
- 2_Oxoglutarate [extracellular] + H [extracellular] <-> 2_Oxoglutarate [cytoplasm] + H [cytoplasm]. 2 oxoglutarate reversible transport via symport, no gene assigned.
- 2 Bicarbonate [cytoplasm] + xalate [extracellular] -> 2 Bicarbonate [extracellular] + xalate [cytoplasm]. Oxalate transport via bicarbonate countertransport, no gene assigned.
- xalate [cytoplasm] + 2 Sulfate [extracellular] -> xalate [extracellular] + 2 Sulfate [cytoplasm]. Sulfate transport via oxalate countertransport (2:1), no gene assigned.
- L_Arginine [extracellular] + L_Lysine [cytoplasm] -> L_Arginine [cytoplasm] + L_Lysine [extracellular]. Arginine/Lysine exchanger (Arg in), encoded by PFF1430c or PFL0420w or PFL1515c or PFB0435c or PFE0775c or PF11_0334.
- H [extracellular] + L_Lysine [extracellular] <-> H [cytoplasm] + L_Lysine [cytoplasm]. L lysine reversible transport via proton symport, encoded by PFF1430c or PFL0420w or PFL1515c or PFB0435c or PFE0775c or PF11_0334.